A KEGG organism pathway
Organism: Helicobacter pylori Shi417 (Prokaryotes > Bacteria > Campylobacterota > Helicobacter) (part 1 of 5)
The steps and any description are KEGG's general ones. This genome's genes are matched to them by orthology.

Reaction sequence 1
Step 1: Acetyl-[acyl-carrier protein] + Malonyl-[acyl-carrier protein] <=> Acetoacetyl-[acp]. Acetyl-[acyl-carrier protein] + Malonyl-[acyl-carrier protein] <=> Acetoacetyl-[acp] + CO2 + Acyl-carrier protein (R04355, EC 2.3.1.179). Catalysed by 3-oxoacyl-[acyl-carrier-protein] synthase II: HPSH417_02675.
Step 2: Acetoacetyl-[acp] <=> (3R)-3-Hydroxybutanoyl-[acyl-carrier protein]. (3R)-3-Hydroxybutanoyl-[acyl-carrier protein] + NADP+ <=> Acetoacetyl-[acp] + NADPH + H+ (R04533, EC 1.1.1.100). Catalysed by 3-oxoacyl-[acyl-carrier protein] reductase: fabG (HPSH417_02690).
Step 3: (3R)-3-Hydroxybutanoyl-[acyl-carrier protein] <=> But-2-enoyl-[acyl-carrier protein]. (3R)-3-Hydroxybutanoyl-[acyl-carrier protein] <=> But-2-enoyl-[acyl-carrier protein] + H2O (R04428, EC 4.2.1.59). Catalysed by 3-hydroxyacyl-[acyl-carrier-protein] dehydratase: fabZ (HPSH417_06765).
Step 4: But-2-enoyl-[acyl-carrier protein] <=> Butyryl-[acp]. Butyryl-[acp] + NAD+ <=> But-2-enoyl-[acyl-carrier protein] + NADH + H+ (R04429, EC 1.3.1.9). Catalysed by enoyl-[acyl-carrier protein] reductase I: HPSH417_00975. Alternatively: Butyryl-[acp] + NADP+ <=> But-2-enoyl-[acyl-carrier protein] + NADPH + H+ (R04430, EC 1.3.1.10). Catalysed by enoyl-[acyl-carrier protein] reductase I: HPSH417_00975.
Step 5: Butyryl-[acp] + Malonyl-[acyl-carrier protein] <=> 3-Oxohexanoyl-[acp]. Butyryl-[acp] + Malonyl-[acyl-carrier protein] <=> 3-Oxohexanoyl-[acp] + CO2 + Acyl-carrier protein (R04952, EC 2.3.1.179). Catalysed by 3-oxoacyl-[acyl-carrier-protein] synthase II: HPSH417_02675.
Step 6: 3-Oxohexanoyl-[acp] <=> (3R)-3-Hydroxyhexanoyl-[acyl-carrier protein]. (3R)-3-Hydroxyhexanoyl-[acyl-carrier protein] + NADP+ <=> 3-Oxohexanoyl-[acp] + NADPH + H+ (R04953, EC 1.1.1.100). Catalysed by 3-oxoacyl-[acyl-carrier protein] reductase: fabG.
Step 7: (3R)-3-Hydroxyhexanoyl-[acyl-carrier protein] <=> trans-Hex-2-enoyl-[acp]. (3R)-3-Hydroxyhexanoyl-[acyl-carrier protein] <=> trans-Hex-2-enoyl-[acp] + H2O (R04954, EC 4.2.1.59). Catalysed by 3-hydroxyacyl-[acyl-carrier-protein] dehydratase: fabZ.
Step 8: trans-Hex-2-enoyl-[acp] <=> Hexanoyl-[acp]. Hexanoyl-[acp] + NAD+ <=> trans-Hex-2-enoyl-[acp] + NADH + H+ (R04955, EC 1.3.1.9). Catalysed by enoyl-[acyl-carrier protein] reductase I: HPSH417_00975. Alternatively: Hexanoyl-[acp] + NADP+ <=> trans-Hex-2-enoyl-[acp] + NADPH + H+ (R04956, EC 1.3.1.10). Catalysed by enoyl-[acyl-carrier protein] reductase I: HPSH417_00975.
Step 9: Hexanoyl-[acp] + Malonyl-[acyl-carrier protein] <=> 3-Oxooctanoyl-[acp]. Hexanoyl-[acp] + Malonyl-[acyl-carrier protein] <=> 3-Oxooctanoyl-[acp] + CO2 + Acyl-carrier protein (R04957, EC 2.3.1.179). Catalysed by 3-oxoacyl-[acyl-carrier-protein] synthase II: HPSH417_02675.
Step 10: 3-Oxooctanoyl-[acp] <=> (3R)-3-Hydroxyoctanoyl-[acyl-carrier protein]. (3R)-3-Hydroxyoctanoyl-[acyl-carrier protein] + NADP+ <=> 3-Oxooctanoyl-[acp] + NADPH + H+ (R04536, EC 1.1.1.100). Catalysed by 3-oxoacyl-[acyl-carrier protein] reductase: fabG.
Step 11: (3R)-3-Hydroxyoctanoyl-[acyl-carrier protein] <=> trans-Oct-2-enoyl-[acp]. (3R)-3-Hydroxyoctanoyl-[acyl-carrier protein] <=> trans-Oct-2-enoyl-[acp] + H2O (R04537, EC 4.2.1.59). Catalysed by 3-hydroxyacyl-[acyl-carrier-protein] dehydratase: fabZ.
Step 12: trans-Oct-2-enoyl-[acp] <=> Octanoyl-[acp]. Octanoyl-[acp] + NAD+ <=> trans-Oct-2-enoyl-[acp] + NADH + H+ (R04958, EC 1.3.1.9). Catalysed by enoyl-[acyl-carrier protein] reductase I: HPSH417_00975. Alternatively: Octanoyl-[acp] + NADP+ <=> trans-Oct-2-enoyl-[acp] + NADPH + H+ (R04959, EC 1.3.1.10). Catalysed by enoyl-[acyl-carrier protein] reductase I: HPSH417_00975.
Step 13: Octanoyl-[acp] + Malonyl-[acyl-carrier protein] <=> 3-Oxodecanoyl-[acp]. Octanoyl-[acp] + Malonyl-[acyl-carrier protein] <=> 3-Oxodecanoyl-[acp] + CO2 + Acyl-carrier protein (R04960, EC 2.3.1.179). Catalysed by 3-oxoacyl-[acyl-carrier-protein] synthase II: HPSH417_02675.
Step 14: 3-Oxodecanoyl-[acp] <=> (3R)-3-Hydroxydecanoyl-[acyl-carrier protein]. (3R)-3-Hydroxydecanoyl-[acyl-carrier protein] + NADP+ <=> 3-Oxodecanoyl-[acp] + NADPH (R04534, EC 1.1.1.100). Catalysed by 3-oxoacyl-[acyl-carrier protein] reductase: fabG.
Step 15: (3R)-3-Hydroxydecanoyl-[acyl-carrier protein] <=> trans-Dec-2-enoyl-[acp]. (3R)-3-Hydroxydecanoyl-[acyl-carrier protein] <=> trans-Dec-2-enoyl-[acp] + H2O (R04535, EC 4.2.1.59). Catalysed by 3-hydroxyacyl-[acyl-carrier-protein] dehydratase: fabZ.
Step 16: trans-Dec-2-enoyl-[acp] <=> Decanoyl-[acp]. Decanoyl-[acp] + NAD+ <=> trans-Dec-2-enoyl-[acp] + NADH + H+ (R04961, EC 1.3.1.9). Catalysed by enoyl-[acyl-carrier protein] reductase I: HPSH417_00975. Alternatively: Decanoyl-[acp] + NADP+ <=> trans-Dec-2-enoyl-[acp] + NADPH + H+ (R04962, EC 1.3.1.10). Catalysed by enoyl-[acyl-carrier protein] reductase I: HPSH417_00975.
Step 17: Decanoyl-[acp] + Malonyl-[acyl-carrier protein] <=> 3-Oxododecanoyl-[acp]. Decanoyl-[acp] + Malonyl-[acyl-carrier protein] <=> 3-Oxododecanoyl-[acp] + CO2 + Acyl-carrier protein (R04963, EC 2.3.1.179). Catalysed by 3-oxoacyl-[acyl-carrier-protein] synthase II: HPSH417_02675.
Step 18: 3-Oxododecanoyl-[acp] <=> (3R)-3-Hydroxydodecanoyl-[acyl-carrier protein]. (3R)-3-Hydroxydodecanoyl-[acyl-carrier protein] + NADP+ <=> 3-Oxododecanoyl-[acp] + NADPH + H+ (R04964, EC 1.1.1.100). Catalysed by 3-oxoacyl-[acyl-carrier protein] reductase: fabG.
Step 19: (3R)-3-Hydroxydodecanoyl-[acyl-carrier protein] <=> trans-Dodec-2-enoyl-[acp]. (3R)-3-Hydroxydodecanoyl-[acyl-carrier protein] <=> trans-Dodec-2-enoyl-[acp] + H2O (R04965, EC 4.2.1.59). Catalysed by 3-hydroxyacyl-[acyl-carrier-protein] dehydratase: fabZ.
Step 20: trans-Dodec-2-enoyl-[acp] <=> Dodecanoyl-[acyl-carrier protein]. Dodecanoyl-[acyl-carrier protein] + NAD+ <=> trans-Dodec-2-enoyl-[acp] + NADH + H+ (R04724, EC 1.3.1.9). Catalysed by enoyl-[acyl-carrier protein] reductase I: HPSH417_00975. Alternatively: Dodecanoyl-[acyl-carrier protein] + NADP+ <=> trans-Dodec-2-enoyl-[acp] + NADPH + H+ (R04725, EC 1.3.1.10). Catalysed by enoyl-[acyl-carrier protein] reductase I: HPSH417_00975.
Step 21: Dodecanoyl-[acyl-carrier protein] + Malonyl-[acyl-carrier protein] <=> 3-Oxotetradecanoyl-[acp]. Dodecanoyl-[acyl-carrier protein] + Malonyl-[acyl-carrier protein] <=> 3-Oxotetradecanoyl-[acp] + CO2 + Acyl-carrier protein (R04726, EC 2.3.1.179). Catalysed by 3-oxoacyl-[acyl-carrier-protein] synthase II: HPSH417_02675.
Step 22: 3-Oxotetradecanoyl-[acp] <=> (3R)-3-Hydroxytetradecanoyl-[acyl-carrier protein]. (3R)-3-Hydroxytetradecanoyl-[acyl-carrier protein] + NADP+ <=> 3-Oxotetradecanoyl-[acp] + NADPH + H+ (R04566, EC 1.1.1.100). Catalysed by 3-oxoacyl-[acyl-carrier protein] reductase: fabG.
Step 23: (3R)-3-Hydroxytetradecanoyl-[acyl-carrier protein] <=> trans-Tetradec-2-enoyl-[acp]. (3R)-3-Hydroxytetradecanoyl-[acyl-carrier protein] <=> trans-Tetradec-2-enoyl-[acp] + H2O (R04568, EC 4.2.1.59). Catalysed by 3-hydroxyacyl-[acyl-carrier-protein] dehydratase: fabZ.
Step 24: trans-Tetradec-2-enoyl-[acp] <=> Tetradecanoyl-[acp]. Tetradecanoyl-[acp] + NAD+ <=> trans-Tetradec-2-enoyl-[acp] + NADH + H+ (R04966, EC 1.3.1.9). Catalysed by enoyl-[acyl-carrier protein] reductase I: HPSH417_00975. Alternatively: Tetradecanoyl-[acp] + NADP+ <=> trans-Tetradec-2-enoyl-[acp] + NADPH + H+ (R04967, EC 1.3.1.10). Catalysed by enoyl-[acyl-carrier protein] reductase I: HPSH417_00975.
Step 25: Tetradecanoyl-[acp] + Malonyl-[acyl-carrier protein] <=> 3-Oxohexadecanoyl-[acp]. Tetradecanoyl-[acp] + Malonyl-[acyl-carrier protein] <=> 3-Oxohexadecanoyl-[acp] + CO2 + Acyl-carrier protein (R04968, EC 2.3.1.179). Catalysed by 3-oxoacyl-[acyl-carrier-protein] synthase II: HPSH417_02675.
Step 26: 3-Oxohexadecanoyl-[acp] <=> (3R)-3-Hydroxypalmitoyl-[acyl-carrier protein]. (3R)-3-Hydroxypalmitoyl-[acyl-carrier protein] + NADP+ <=> 3-Oxohexadecanoyl-[acp] + NADPH + H+ (R04543, EC 1.1.1.100). Catalysed by 3-oxoacyl-[acyl-carrier protein] reductase: fabG.
Step 27: (3R)-3-Hydroxypalmitoyl-[acyl-carrier protein] <=> trans-Hexadec-2-enoyl-[acp]. (3R)-3-Hydroxypalmitoyl-[acyl-carrier protein] <=> trans-Hexadec-2-enoyl-[acp] + H2O (R04544, EC 4.2.1.59). Catalysed by 3-hydroxyacyl-[acyl-carrier-protein] dehydratase: fabZ.
Step 28: trans-Hexadec-2-enoyl-[acp] <=> Hexadecanoyl-[acp]. Hexadecanoyl-[acp] + NAD+ <=> trans-Hexadec-2-enoyl-[acp] + NADH + H+ (R04969, EC 1.3.1.9). Catalysed by enoyl-[acyl-carrier protein] reductase I: HPSH417_00975. Alternatively: Hexadecanoyl-[acp] + NADP+ <=> trans-Hexadec-2-enoyl-[acp] + NADPH + H+ (R04970, EC 1.3.1.10). Catalysed by enoyl-[acyl-carrier protein] reductase I: HPSH417_00975.

Reaction sequence 2
Step 1: L-Glutamate <=> L-Glutamyl-tRNA(Glu). tRNA(Glu) + L-Glutamate + ATP <=> L-Glutamyl-tRNA(Glu) + Diphosphate + AMP (R05578, EC 6.1.1.17, 6.1.1.24). Catalysed by glutamyl-tRNA synthetase: gltX (HPSH417_02270); nondiscriminating glutamyl-tRNA synthetase: HPSH417_03110.
Step 2: L-Glutamyl-tRNA(Glu) <=> (S)-4-Amino-5-oxopentanoate. L-Glutamyl-tRNA(Glu) + NADPH + H+ <=> (S)-4-Amino-5-oxopentanoate + tRNA(Glu) + NADP+ (R04109, EC 1.2.1.70). Catalysed by glutamyl-tRNA reductase: hemA (HPSH417_01205).
Step 3: (S)-4-Amino-5-oxopentanoate <=> 5-Aminolevulinate. 5-Aminolevulinate <=> (S)-4-Amino-5-oxopentanoate (R02272, EC 5.4.3.8). Catalysed by glutamate-1-semialdehyde 2,1-aminomutase: HPSH417_01550.
Step 4: 5-Aminolevulinate <=> Porphobilinogen. 2 5-Aminolevulinate <=> Porphobilinogen + 2 H2O (R00036, EC 4.2.1.24). Catalysed by porphobilinogen synthase: HPSH417_00805.
Step 5: Porphobilinogen <=> Hydroxymethylbilane. 4 Porphobilinogen + H2O <=> Hydroxymethylbilane + 4 Ammonia (R00084, EC 2.5.1.61). Catalysed by hydroxymethylbilane synthase: hemC (HPSH417_01195).
Step 6: Hydroxymethylbilane <=> Uroporphyrinogen III. Hydroxymethylbilane <=> Uroporphyrinogen III + H2O (R03165, EC 4.2.1.75). Catalysed by uroporphyrinogen-III synthase: hemD (HPSH417_06000).
Step 7: Uroporphyrinogen III <=> Coproporphyrinogen III. Uroporphyrinogen III <=> Coproporphyrinogen III + 4 CO2 (R03197, EC 4.1.1.37). Catalysed by uroporphyrinogen decarboxylase: hemE (HPSH417_02915).
Step 8: Coproporphyrinogen III <=> Protoporphyrinogen IX. Coproporphyrinogen III + 2 S-Adenosyl-L-methionine <=> Protoporphyrinogen IX + 2 CO2 + 2 L-Methionine + 2 5'-Deoxyadenosine (R06895, EC 1.3.98.3). Catalysed by oxygen-independent coproporphyrinogen III oxidase: HPSH417_03220.
Step 9: Protoporphyrinogen IX <=> Protoporphyrin. Protoporphyrinogen IX + 3 Acceptor <=> Protoporphyrin + 3 Reduced acceptor (R12605, EC 1.3.99.-). Catalysed by protoporphyrinogen IX oxidase: HPSH417_07240.
Step 10: Protoporphyrin <=> Heme. Protoporphyrin + Fe2+ <=> Heme + 2 H+ (R00310, EC 4.98.1.1). Catalysed by protoporphyrin/coproporphyrin ferrochelatase: hemH (HPSH417_05085).

Reaction sequence 3
Step 1: ADP <=> dADP. dADP + Thioredoxin disulfide + H2O <=> Thioredoxin + ADP (R02017, EC 1.17.4.1). Catalysed by ribonucleoside-diphosphate reductase alpha chain: HPSH417_03265; ribonucleoside-diphosphate reductase beta chain: nrdF (HPSH417_05140).
Step 2: dADP <=> dATP. ATP + dADP <=> ADP + dATP (R01137, EC 2.7.4.6). Catalysed by nucleoside-diphosphate kinase: ndk (HPSH417_00990).
Step 3: New starting compound: GDP <=> dGDP. dGDP + Thioredoxin disulfide + H2O <=> GDP + Thioredoxin (R02019, EC 1.17.4.1). Catalysed by ribonucleoside-diphosphate reductase alpha chain: HPSH417_03265; ribonucleoside-diphosphate reductase beta chain: nrdF.
Step 4: dGDP <=> dGTP. ATP + dGDP <=> ADP + dGTP (R01857, EC 2.7.4.6). Catalysed by nucleoside-diphosphate kinase: ndk.
Step 5: New starting compound: CDP <=> dCDP. dCDP + Thioredoxin disulfide + H2O <=> Thioredoxin + CDP (R02024, EC 1.17.4.1). Catalysed by ribonucleoside-diphosphate reductase alpha chain: HPSH417_03265; ribonucleoside-diphosphate reductase beta chain: nrdF.
Step 6: dCDP <=> dCTP. ATP + dCDP <=> ADP + dCTP (R02326, EC 2.7.4.6). Catalysed by nucleoside-diphosphate kinase: ndk.
Step 7: New starting compound: UDP <=> dUDP. dUDP + Thioredoxin disulfide + H2O <=> Thioredoxin + UDP (R02018, EC 1.17.4.1). Catalysed by ribonucleoside-diphosphate reductase alpha chain: HPSH417_03265; ribonucleoside-diphosphate reductase beta chain: nrdF.
Step 8: dUDP <=> dUTP. ATP + dUDP <=> ADP + dUTP (R02331, EC 2.7.4.6). Catalysed by nucleoside-diphosphate kinase: ndk.

Reaction sequence 4
Step 1: GTP <=> Formamidopyrimidine nucleoside triphosphate. GTP + H2O <=> Formamidopyrimidine nucleoside triphosphate (R00428, EC 3.5.4.16). Catalysed by GTP cyclohydrolase IA: folE (HPSH417_04505); GTP cyclohydrolase I: HPSH417_04675.
Step 2: Formamidopyrimidine nucleoside triphosphate <=> 2,5-Diaminopyrimidine nucleoside triphosphate. Formamidopyrimidine nucleoside triphosphate + H2O <=> 2,5-Diaminopyrimidine nucleoside triphosphate + Formate (R05046, EC 3.5.4.16). Catalysed by GTP cyclohydrolase IA: folE; GTP cyclohydrolase I: HPSH417_04675.
Step 3: 2,5-Diaminopyrimidine nucleoside triphosphate <=> 2,5-Diamino-6-(5'-triphosphoryl-3',4'-trihydroxy-2'-oxopentyl)-amino-4-oxopyrimidine (R05048, EC 3.5.4.16). Catalysed by GTP cyclohydrolase IA: folE; GTP cyclohydrolase I: HPSH417_04675.
Step 4: 2,5-Diamino-6-(5'-triphosphoryl-3',4'-trihydroxy-2'-oxopentyl)-amino-4-oxopyrimidine <=> 7,8-Dihydroneopterin 3'-triphosphate. 7,8-Dihydroneopterin 3'-triphosphate + H2O <=> 2,5-Diamino-6-(5'-triphosphoryl-3',4'-trihydroxy-2'-oxopentyl)-amino-4-oxopyrimidine (R04639, EC 3.5.4.16). Catalysed by GTP cyclohydrolase IA: folE; GTP cyclohydrolase I: HPSH417_04675.
Step 5: 7,8-Dihydroneopterin 3'-triphosphate <=> 6-Carboxy-5,6,7,8-tetrahydropterin. 7,8-Dihydroneopterin 3'-triphosphate + H2O <=> 6-Carboxy-5,6,7,8-tetrahydropterin + Acetaldehyde + Triphosphate (R09959, EC 4.1.2.50). Catalysed by 6-pyruvoyltetrahydropterin/6-carboxytetrahydropterin synthase: HPSH417_04525.
Step 6: 6-Carboxy-5,6,7,8-tetrahydropterin <=> 7-Carboxy-7-carbaguanine. 6-Carboxy-5,6,7,8-tetrahydropterin <=> 7-Carboxy-7-carbaguanine + Ammonia (R10002, EC 4.3.99.3). Catalysed by 7-carboxy-7-deazaguanine synthase: HPSH417_04530.
Step 7: 7-Carboxy-7-carbaguanine <=> 7-Cyano-7-carbaguanine. 2 ATP + Ammonia + 7-Carboxy-7-carbaguanine <=> 2 AMP + 2 Diphosphate + 7-Cyano-7-carbaguanine (R09978, EC 6.3.4.20). Catalysed by 7-cyano-7-deazaguanine synthase: HPSH417_03095.
Step 8: 7-Cyano-7-carbaguanine <=> 7-Aminomethyl-7-carbaguanine. 7-Aminomethyl-7-carbaguanine + 2 NADP+ <=> 7-Cyano-7-carbaguanine + 2 NADPH + 2 H+ (R07605, EC 1.7.1.13). Catalysed by 7-cyano-7-deazaguanine reductase: HPSH417_06860.

Reaction sequence 5
Step 1: Phosphoenolpyruvate + D-Erythrose 4-phosphate <=> 2-Dehydro-3-deoxy-D-arabino-heptonate 7-phosphate. Phosphoenolpyruvate + D-Erythrose 4-phosphate + H2O <=> 2-Dehydro-3-deoxy-D-arabino-heptonate 7-phosphate + Orthophosphate (R01826, EC 2.5.1.54). Catalysed by 3-deoxy-7-phosphoheptulonate synthase: HPSH417_00650.
Step 2: 2-Dehydro-3-deoxy-D-arabino-heptonate 7-phosphate <=> 3-Dehydroquinate. 2-Dehydro-3-deoxy-D-arabino-heptonate 7-phosphate <=> 3-Dehydroquinate + Orthophosphate (R03083, EC 4.2.3.4). Catalysed by 3-dehydroquinate synthase: aroB (HPSH417_01430).
Step 3: 3-Dehydroquinate <=> 3-Dehydroshikimate. 3-Dehydroquinate <=> 3-Dehydroshikimate + H2O (R03084, EC 4.2.1.10). Catalysed by 3-dehydroquinate dehydratase II: HPSH417_02045.
Step 4: 3-Dehydroshikimate <=> Shikimate. Shikimate + NADP+ <=> 3-Dehydroshikimate + NADPH + H+ (R02413, EC 1.1.1.25). Catalysed by shikimate dehydrogenase: aroE (HPSH417_06135).
Step 5: Shikimate <=> Shikimate 3-phosphate. ATP + Shikimate <=> ADP + Shikimate 3-phosphate (R02412, EC 2.7.1.71). Catalysed by shikimate kinase: aroK (HPSH417_00775).
Step 6: Shikimate 3-phosphate <=> 5-O-(1-Carboxyvinyl)-3-phosphoshikimate. Phosphoenolpyruvate + Shikimate 3-phosphate <=> Orthophosphate + 5-O-(1-Carboxyvinyl)-3-phosphoshikimate (R03460, EC 2.5.1.19). Catalysed by 3-phosphoshikimate 1-carboxyvinyltransferase: HPSH417_04955.
Step 7: 5-O-(1-Carboxyvinyl)-3-phosphoshikimate <=> Chorismate. 5-O-(1-Carboxyvinyl)-3-phosphoshikimate <=> Chorismate + Orthophosphate (R01714, EC 4.2.3.5). Catalysed by chorismate synthase: HPSH417_03210.

Reaction sequence 6
Step 1: Oxaloacetate + Acetyl-CoA <=> Citrate. Citrate + CoA <=> Acetyl-CoA + H2O + Oxaloacetate (R00351, EC 2.3.3.1). Catalysed by citrate synthase: gltA (HPSH417_00115).
Step 2: Citrate <=> Isocitrate. Citrate <=> cis-Aconitate + H2O (R01325, EC 4.2.1.3). Catalysed by aconitate hydratase 2 / 2-methylisocitrate dehydratase: HPSH417_03775. Then: Isocitrate <=> cis-Aconitate + H2O (R01900, EC 4.2.1.3). Catalysed by aconitate hydratase 2 / 2-methylisocitrate dehydratase: HPSH417_03775. Alternatively: Citrate <=> Isocitrate (R01324, EC 4.2.1.3). Catalysed by aconitate hydratase 2 / 2-methylisocitrate dehydratase: HPSH417_03775.
Step 3: Isocitrate <=> 2-Oxoglutarate. Isocitrate + NADP+ <=> Oxalosuccinate + NADPH + H+ (R01899, EC 1.1.1.42). Catalysed by isocitrate dehydrogenase: HPSH417_00120. Then: Oxalosuccinate <=> 2-Oxoglutarate + CO2 (R00268, EC 1.1.1.42). Catalysed by isocitrate dehydrogenase: HPSH417_00120. Alternatively: Isocitrate + NADP+ <=> 2-Oxoglutarate + CO2 + NADPH + H+ (R00267, EC 1.1.1.42). Catalysed by isocitrate dehydrogenase: HPSH417_00120.

Reaction sequence 7
Step 1: D-Fructose 6-phosphate <=> D-Glucosamine 6-phosphate. L-Glutamine + D-Fructose 6-phosphate <=> L-Glutamate + D-Glucosamine 6-phosphate (R00768, EC 2.6.1.16). Catalysed by glutamine---fructose-6-phosphate transaminase (isomerizing): HPSH417_07455.
Step 2: D-Glucosamine 6-phosphate <=> alpha-D-Glucosamine 1-phosphate. alpha-D-Glucosamine 1-phosphate <=> D-Glucosamine 6-phosphate (R02060, EC 5.4.2.10). Catalysed by phosphoglucosamine mutase: glmM (HPSH417_00355).
Step 3: alpha-D-Glucosamine 1-phosphate <=> N-Acetyl-alpha-D-glucosamine 1-phosphate. Acetyl-CoA + alpha-D-Glucosamine 1-phosphate <=> CoA + N-Acetyl-alpha-D-glucosamine 1-phosphate (R05332, EC 2.3.1.157). Catalysed by bifunctional UDP-N-acetylglucosamine pyrophosphorylase / glucosamine-1-phosphate N-acetyltransferase: glmU (HPSH417_03280).
Step 4: N-Acetyl-alpha-D-glucosamine 1-phosphate <=> UDP-N-acetyl-alpha-D-glucosamine. UTP + N-Acetyl-alpha-D-glucosamine 1-phosphate <=> Diphosphate + UDP-N-acetyl-alpha-D-glucosamine (R00416, EC 2.7.7.23). Catalysed by bifunctional UDP-N-acetylglucosamine pyrophosphorylase / glucosamine-1-phosphate N-acetyltransferase: glmU.
Step 5: UDP-N-acetyl-alpha-D-glucosamine <=> UDP-N-acetyl-3-(1-carboxyvinyl)-D-glucosamine. Phosphoenolpyruvate + UDP-N-acetyl-alpha-D-glucosamine <=> UDP-N-acetyl-3-(1-carboxyvinyl)-D-glucosamine + Orthophosphate (R00660, EC 2.5.1.7). Catalysed by UDP-N-acetylglucosamine 1-carboxyvinyltransferase: HPSH417_03135.
Step 6: UDP-N-acetyl-3-(1-carboxyvinyl)-D-glucosamine <=> UDP-N-acetylmuramate. UDP-N-acetylmuramate + NAD+ <=> UDP-N-acetyl-3-(1-carboxyvinyl)-D-glucosamine + NADH + H+ (R03191, EC 1.3.1.98). Catalysed by UDP-N-acetylmuramate dehydrogenase: murB (HPSH417_06885). Alternatively: UDP-N-acetylmuramate + NADP+ <=> UDP-N-acetyl-3-(1-carboxyvinyl)-D-glucosamine + NADPH + H+ (R03192, EC 1.3.1.98). Catalysed by UDP-N-acetylmuramate dehydrogenase: murB.

Reaction sequence 8
Step 1: Chorismate <=> Anthranilate. Chorismate + Ammonia <=> Anthranilate + Pyruvate + H2O (R00985, EC 4.1.3.27). Catalysed by anthranilate synthase component I: HPSH417_06300; anthranilate synthase component II: HPSH417_06295. Alternatively: Chorismate + L-Glutamine <=> Anthranilate + Pyruvate + L-Glutamate (R00986, EC 4.1.3.27). Catalysed by anthranilate synthase component I: HPSH417_06300; anthranilate synthase component II: HPSH417_06295.
Step 2: Anthranilate <=> N-(5-Phospho-D-ribosyl)anthranilate. N-(5-Phospho-D-ribosyl)anthranilate + Diphosphate <=> Anthranilate + 5-Phospho-alpha-D-ribose 1-diphosphate (R01073, EC 2.4.2.18). Catalysed by anthranilate phosphoribosyltransferase: trpD (HPSH417_06290).
Step 3: N-(5-Phospho-D-ribosyl)anthranilate <=> 1-(2-Carboxyphenylamino)-1-deoxy-D-ribulose 5-phosphate (R03509, EC 5.3.1.24). Catalysed by indole-3-glycerol phosphate synthase / phosphoribosylanthranilate isomerase: HPSH417_06285.
Step 4: 1-(2-Carboxyphenylamino)-1-deoxy-D-ribulose 5-phosphate <=> Indoleglycerol phosphate. 1-(2-Carboxyphenylamino)-1-deoxy-D-ribulose 5-phosphate <=> Indoleglycerol phosphate + CO2 + H2O (R03508, EC 4.1.1.48). Catalysed by indole-3-glycerol phosphate synthase: HPSH417_01395; indole-3-glycerol phosphate synthase / phosphoribosylanthranilate isomerase: HPSH417_06285.
Step 5: Indoleglycerol phosphate <=> L-Tryptophan. L-Serine + Indoleglycerol phosphate <=> L-Tryptophan + D-Glyceraldehyde 3-phosphate + H2O (R02722, EC 4.2.1.20). Catalysed by tryptophan synthase alpha chain: trpA (HPSH417_06275); tryptophan synthase beta chain: HPSH417_06280.

Reaction sequence 9
Step 1: L-Aspartate <=> 4-Phospho-L-aspartate. ATP + L-Aspartate <=> ADP + 4-Phospho-L-aspartate (R00480, EC 2.7.2.4). Catalysed by aspartate kinase: HPSH417_06025.
Step 2: 4-Phospho-L-aspartate <=> L-Aspartate 4-semialdehyde. L-Aspartate 4-semialdehyde + Orthophosphate + NADP+ <=> 4-Phospho-L-aspartate + NADPH + H+ (R02291, EC 1.2.1.11). Catalysed by aspartate-semialdehyde dehydrogenase: HPSH417_05835.
Step 3: L-Aspartate 4-semialdehyde <=> L-Homoserine. L-Homoserine + NAD+ <=> L-Aspartate 4-semialdehyde + NADH + H+ (R01773, EC 1.1.1.3). Catalysed by homoserine dehydrogenase: HPSH417_03980. Alternatively: L-Homoserine + NADP+ <=> L-Aspartate 4-semialdehyde + NADPH + H+ (R01775, EC 1.1.1.3). Catalysed by homoserine dehydrogenase: HPSH417_03980.
Step 4: L-Homoserine <=> O-Phospho-L-homoserine. ATP + L-Homoserine <=> ADP + O-Phospho-L-homoserine (R01771, EC 2.7.1.39). Catalysed by homoserine kinase: HPSH417_01990.
Step 5: O-Phospho-L-homoserine <=> L-Threonine. O-Phospho-L-homoserine + H2O <=> L-Threonine + Orthophosphate (R01466, EC 4.2.3.1). Catalysed by threonine synthase: HPSH417_00470.

Reaction sequence 10
Step 1: UDP <=> dUDP. Reaction R02018 (HPSH417_03265, nrdF), as in step 7 of reaction sequence 3.
Step 2: dUDP <=> dUTP. Reaction R02331 (ndk), as in step 8 of reaction sequence 3.
Step 3: dUTP <=> dUMP. dUTP + H2O <=> dUMP + Diphosphate (R02100, EC 3.6.1.23). Catalysed by dUTP diphosphatase: dut (HPSH417_04220).
Step 4: dUMP <=> dTMP. 5,10-Methylenetetrahydrofolate + dUMP + NADPH + H+ <=> Tetrahydrofolate + dTMP + NADP+ (R06613, EC 2.1.1.148). Catalysed by thymidylate synthase (FAD): thyX (HPSH417_07460).
Step 5: dTMP <=> dTDP. ATP + dTMP <=> ADP + dTDP (R02094, EC 2.7.4.9). Catalysed by dTMP kinase: tmk (HPSH417_07185).
Step 6: dTDP <=> dTTP. ATP + dTDP <=> ADP + dTTP (R02093, EC 2.7.4.6). Catalysed by nucleoside-diphosphate kinase: ndk.

Reaction sequence 11
Step 1: UDP-N-acetyl-alpha-D-glucosamine <=> UDP-2-acetamido-2,6-dideoxy-beta-L-arabino-hexos-4-ulose. UDP-N-acetyl-alpha-D-glucosamine <=> UDP-2-acetamido-2,6-dideoxy-beta-L-arabino-hexos-4-ulose + H2O (R09697, EC 4.2.1.115). Catalysed by UDP-N-acetylglucosamine 4,6-dehydratase: HPSH417_04070.
Step 2: UDP-2-acetamido-2,6-dideoxy-beta-L-arabino-hexos-4-ulose <=> UDP-4-amino-4,6-dideoxy-N-acetyl-beta-L-altrosamine. UDP-4-amino-4,6-dideoxy-N-acetyl-beta-L-altrosamine + 2-Oxoglutarate <=> UDP-2-acetamido-2,6-dideoxy-beta-L-arabino-hexos-4-ulose + L-Glutamate (R09825, EC 2.6.1.92). Catalysed by UDP-4-amino-4,6-dideoxy-L-N-acetyl-beta-L-altrosamine transaminase: HPSH417_05135.
Step 3: UDP-4-amino-4,6-dideoxy-N-acetyl-beta-L-altrosamine <=> UDP-2,4-bis(acetamido)-2,4,6-trideoxy-beta-L-altropyranose. UDP-4-amino-4,6-dideoxy-N-acetyl-beta-L-altrosamine + Acetyl-CoA <=> UDP-2,4-bis(acetamido)-2,4,6-trideoxy-beta-L-altropyranose + CoA (R09842, EC 2.3.1.202). Catalysed by UDP-4-amino-4,6-dideoxy-N-acetyl-beta-L-altrosamine N-acetyltransferase: HPSH417_01640.
Step 4: UDP-2,4-bis(acetamido)-2,4,6-trideoxy-beta-L-altropyranose <=> 2,4-Bis(acetamido)-2,4,6-trideoxy-beta-L-altropyranose. UDP-2,4-bis(acetamido)-2,4,6-trideoxy-beta-L-altropyranose + H2O <=> 2,4-Bis(acetamido)-2,4,6-trideoxy-beta-L-altropyranose + UDP (R09834, EC 3.6.1.57). Catalysed by UDP-2,4-diacetamido-2,4,6-trideoxy-beta-L-altropyranose hydrolase: HPSH417_01635.
Step 5: 2,4-Bis(acetamido)-2,4,6-trideoxy-beta-L-altropyranose <=> Pseudaminic acid. 2,4-Bis(acetamido)-2,4,6-trideoxy-beta-L-altropyranose + Phosphoenolpyruvate + H2O <=> Pseudaminic acid + Orthophosphate (R09841, EC 2.5.1.97). Catalysed by pseudaminic acid synthase: HPSH417_00875.
Step 6: Pseudaminic acid <=> CMP-pseudaminic acid. Pseudaminic acid + CTP <=> CMP-pseudaminic acid + Diphosphate (R09843, EC 2.7.7.81). Catalysed by pseudaminic acid cytidylyltransferase: HPSH417_01630.

Reaction sequence 12
Step 1: IMP <=> Xanthosine 5'-phosphate. IMP + NAD+ + H2O <=> Xanthosine 5'-phosphate + NADH + H+ (R01130, EC 1.1.1.205). Catalysed by IMP dehydrogenase: HPSH417_04015.
Step 2: Xanthosine 5'-phosphate <=> GMP. ATP + Xanthosine 5'-phosphate + Ammonia <=> AMP + Diphosphate + GMP (R01230, EC 6.3.5.2). Catalysed by GMP synthase (glutamine-hydrolysing): guaA (HPSH417_04915). Alternatively: ATP + Xanthosine 5'-phosphate + L-Glutamine + H2O <=> AMP + Diphosphate + GMP + L-Glutamate (R01231, EC 6.3.5.2). Catalysed by GMP synthase (glutamine-hydrolysing): guaA.
Step 3: GMP <=> GDP. ATP + GMP <=> ADP + GDP (R00332, EC 2.7.4.8). Catalysed by guanylate kinase: gmk (HPSH417_01605).
Step 4: GDP <=> GTP. ATP + GDP <=> ADP + GTP (R00330, EC 2.7.4.6). Catalysed by nucleoside-diphosphate kinase: ndk.

Reaction sequence 13
Step 1: UMP <=> UDP. ATP + UMP <=> ADP + UDP (R00158, EC 2.7.4.22). Catalysed by uridylate kinase: pyrH (HPSH417_03765).
Step 2: UDP <=> UTP. ATP + UDP <=> ADP + UTP (R00156, EC 2.7.4.6). Catalysed by nucleoside-diphosphate kinase: ndk.
Step 3: UTP <=> CTP. ATP + UTP + Ammonia <=> ADP + Orthophosphate + CTP (R00571, EC 6.3.4.2). Catalysed by CTP synthase: pyrG (HPSH417_01735). Alternatively: ATP + UTP + L-Glutamine + H2O <=> ADP + Orthophosphate + CTP + L-Glutamate (R00573, EC 6.3.4.2). Catalysed by CTP synthase: pyrG.
Step 4: CTP <=> CDP. ATP + CDP <=> ADP + CTP (R00570, EC 2.7.4.6). Catalysed by nucleoside-diphosphate kinase: ndk.

Reaction sequence 14
Step 1: Sedoheptulose 7-phosphate <=> D-glycero-beta-D-manno-Heptose 7-phosphate (R05645, EC 5.3.1.28). Catalysed by D-sedoheptulose 7-phosphate isomerase: HPSH417_04180.
Step 2: D-glycero-beta-D-manno-Heptose 7-phosphate <=> D-glycero-beta-D-manno-Heptose 1,7-bisphosphate. ATP + D-glycero-beta-D-manno-Heptose 7-phosphate <=> ADP + D-glycero-beta-D-manno-Heptose 1,7-bisphosphate (R05646, EC 2.7.1.167). Catalysed by D-beta-D-heptose 7-phosphate kinase / D-beta-D-heptose 1-phosphate adenosyltransferase: HPSH417_04185.

Name of this pathway: Metabolic pathways - Helicobacter pylori Shi417
KEGG pathway hhr01100
Class: Pathway map
